Chloroalkane and chloroalkene degradation - Yersinia pestis KIM10+ (biovar Mediaevalis)
KEGG pathway ypk00625
Organism: Yersinia pestis KIM10+ (biovar Mediaevalis) (Prokaryotes > Bacteria > Enterobacteria > Yersinia)
Projected from a reference pathway through KEGG orthologs, so not all of it need apply to this organism.
Class: Metabolism > Xenobiotics biodegradation and metabolism

Reactions:
* trans-3-Chloro-2-propene-1-ol => trans-3-Chloroallyl aldehyde. trans-3-Chloro-2-propene-1-ol + NAD+ <=> trans-3-Chloroallyl aldehyde + NADH + H+ (R05233, EC 1.1.1.1). Catalysed by S-(hydroxymethyl)glutathione dehydrogenase / alcohol dehydrogenase: adhC (y2667); acetaldehyde dehydrogenase / alcohol dehydrogenase: adhE (y2023); alcohol dehydrogenase: y0584.
* cis-3-Chloro-2-propene-1-ol => cis-3-Chloroallyl aldehyde. cis-3-Chloro-2-propene-1-ol + NAD+ <=> cis-3-Chloroallyl aldehyde + NADH + H+ (R05234, EC 1.1.1.1). Catalysed by S-(hydroxymethyl)glutathione dehydrogenase / alcohol dehydrogenase: adhC; acetaldehyde dehydrogenase / alcohol dehydrogenase: adhE; alcohol dehydrogenase: y0584.
